One subsystem of 717960.3 (emmamglass/Bacterial_Pathogens_GENRE_Database), a genome-scale metabolic model of Faecalitalea cylindroides T2-87: 7 reactions and 7 genes.
The model file names no subsystems; reactions are grouped by the subsystem or pathway that their identifiers have in BiGG, VMH, KEGG or MetaCyc, so a group may be only a fragment of its pathway.
Identifiers like agl:PYTT_2265 are KEGG genes, often of other species, which seem to stand in for this genome's matching genes.

- L-Tyrosine + 2-Oxoglutarate <=> p-hydroxyphenylpyruvate + L-Glutamate in the cytosol. Tyrosine Transaminase (EC 2.6.1.1, 2.6.1.5, 2.6.1.57), encoded by agl:PYTT_2265 or mdv:C5Q96_00430 or erb:A4V01_01510 or tte:TTE1368.
- mql7 + NADH + H+ <=> Menaquinol + NAD in the cytosol. Nadh:Menaquinone Oxidoreductase (EC 1.6.5.2), encoded by flm:MY04_2028.
- Vitamin K1 + AH2 <=> Phytonadiol + A in the cytosol. Nadh:Phylloquinone Oxidoreductase (EC 1.6.5.2), encoded by flm:MY04_2028.
- 2-Octaprenyl-3-methyl-5-hydroxy-6-methoxy-1,4-benzoquinone + S-Adenosyl-L-methionine <=> Ubiquinone-8 + S-Adenosyl-homocysteine + 3 H+ in the cytosol. R05614 (EC 2.1.1.64), encoded by blau:DQQ01_10870 or byl:A4V09_09960.
- 2-Octaprenyl-6-hydroxyphenol + S-Adenosyl-L-methionine <=> 2-Octaprenyl-6-methoxyphenol + S-Adenosyl-homocysteine + H+ in the cytosol. S-Adenosyl-L-Methionine:3-(All-Trans-Octaprenyl)Benzene-1,2-Diol 2-O-Methyltransferase (EC 2.1.1.222), encoded by blau:DQQ01_10870 or byl:A4V09_09960.
- 3-Polyprenylcatechol + S-Adenosyl-L-methionine <=> 2-Polyprenyl-6-methoxyphenol + S-Adenosyl-homocysteine + H+ in the cytosol. S-Adenosyl-L-Methionine:3-Polyprenylcatechol 1-O-Methyltransferase; (EC 2.1.1.-, 2.1.1.222), encoded by blau:DQQ01_10870 or byl:A4V09_09960.
- 2-Polyprenyl-3-methyl-5-hydroxy-6-methoxy-1,4-benzoquinone + S-Adenosyl-L-methionine <=> Q + S-Adenosyl-homocysteine in the cytosol. R08781 (EC 2.1.1.114, 2.1.1.64), encoded by blau:DQQ01_10870 or byl:A4V09_09960.

Genes: agl:PYTT_2265, mdv:C5Q96_00430, erb:A4V01_01510, tte:TTE1368, flm:MY04_2028, blau:DQQ01_10870, byl:A4V09_09960

Subsystem: Ubiquinone and other terpenoid-quinone biosynthesis